One subsystem of EMBL GEMs Bifidobacterium coryneforme LMG18911, a genome-scale metabolic model of Bifidobacterium coryneforme LMG18911: 3 reactions and 1 gene.
The model file names no subsystems; reactions are grouped by the subsystem or pathway that their identifiers have in BiGG, VMH, KEGG or MetaCyc, so a group may be only a fragment of its pathway.

- H2O + NAD+ + 2-Hydroxy-5-carboxymethylmuconate-Semialdehyde -> 2 H+ + NADH + 5-Carboxymethyl-2-hydroxymuconate in the cytosol. 4 carboxy 2 hydroxymuconate 6 semialdehyde dehydrogenase (EC 1.2.1.60), no gene assigned.
- 5-Carboxymethyl-2-hydroxymuconate -> 5-Carboxy-2-oxohept-3-enedioate in the cytosol. 5 carboxymethyl 2 hydroxymuconate delta isomerase (EC 5.3.3.10), no gene assigned.
- 2-Hydroxyhepta-2-4-dienedioate <-> 2-Oxohept-3-ene-1,7-dioate in the cytosol. 2-hydroxyhepta-2,4-diene-1,7-dioate isomerase, encoded by bcor_RS06500.

Subsystem: Tyrosine metabolism